Cardiolipin Biosynthesis CL(10:0/i-13:0/a-15:0/22:0) (SMP0180814)

Organism: Homo sapiens
Category: Metabolite Pathway / Metabolic

Summary
Cardiolipin (CL) is an important component of the inner mitochondrial membrane where it constitutes about 20% of the total lipid composition. It is essential for the optimal function of numerous enzymes that are involved in mitochondrial energy metabolism (Wikipedia). Cardiolipin biosynthesis occurs mainly in the mitochondria, but there also exists an alternative synthesis route for CDP-diacylglycerol that takes place in the endoplasmic reticulum. This second route may supplement this pathway. All membrane-localized enzymes are coloured dark green in the image. First, dihydroxyacetone phosphate (or glycerone phosphate) from glycolysis is used by the cytosolic enzyme glycerol-3-phosphate dehydrogenase [NAD(+)] to synthesize sn-glycerol 3-phosphate. Second, the mitochondrial outer membrane enzyme glycerol-3-phosphate acyltransferase esterifies an acyl-group to the sn-1 position of sn-glycerol 3-phosphate to form 1-acyl-sn-glycerol 3-phosphate (lysophosphatidic acid or LPA). Third, the enzyme 1-acyl-sn-glycerol-3-phosphate acyltransferase converts LPA into phosphatidic acid (PA or 1,2-diacyl-sn-glycerol 3-phosphate) by esterifying an acyl-group to the sn-2 position of the glycerol backbone. PA is then transferred to the inner mitochondrial membrane to continue cardiolipin synthesis. Fourth, magnesium-dependent phosphatidate cytidylyltransferase catalyzes the conversion of PA into CDP-diacylglycerol. Fifth, CDP-diacylglycerol--glycerol-3-phosphate 3-phosphatidyltransferase synthesizes phosphatidylglycerophosphate (PGP). Sixth, phosphatidylglycerophosphatase and protein-tyrosine phosphatase dephosphorylates PGP to form phosphatidylglycerol (PG). Last, cardiolipin synthase catalyzes the synthesis of cardiolipin by transferring a phosphatidyl group from a second CDP-diacylglycerol to PG. It requires a divalent metal cation cofactor.

Reactions among these elements
1. Dihydroxyacetone phosphate + NADH => Glycerol 3-phosphate + NAD; catalyst: Glycerol-3-phosphate dehydrogenase [NAD(+)], cytoplasmic (GPD1)
2. Decanoyl-CoA + Glycerol 3-phosphate => Coenzyme A + LysoPA(10:0/0:0); catalyst: Glycerol-3-phosphate acyltransferase (GPAM), glycerol-3-phosphate acyltransferase
3. LysoPA(10:0/0:0) + Isotridecanoyl-CoA => Coenzyme A + PA(10:0/i-13:0); catalyst: 1-Acyl-sn-glycerol-3-phosphate acyltransferase epsilon

Proteins
Glycerol-3-phosphate dehydrogenase [NAD(+)], cytoplasmic (GPD1, P21695); 1-Acyl-sn-glycerol-3-phosphate acyltransferase epsilon (AGPAT5, Q9NUQ2); Phosphatidate cytidylyltransferase 2 (CDS2, O95674); CDP-diacylglycerol--glycerol-3-phosphate 3-phosphatidyltransferase, mitochondrial (PGS1, Q32NB8); Phosphatidylglycerophosphatase and protein-tyrosine phosphatase 1 (PTPMT1, Q8WUK0); Cardiolipin synthase (CRLS1, Q9UJA2); Glycerol-3-phosphate acyltransferase

Genes in the diagram
GPAM

Metabolites
Coenzyme A; Cytidine monophosphate; Cytidine triphosphate; Decanoyl-CoA; Dihydroxyacetone phosphate; Glycerol 3-phosphate; Hydrogen Ion; Isotridecanoyl-CoA; LysoPA(10:0/0:0); NAD; NADH; PA(10:0/i-13:0); PG(16:0/16:0); Phosphate; Pyrophosphate; Water

References
PMID 16678169, PMID 21173190, PMID 22409430, PMID 18238778, PMID 16460752, PMID 24549054, PMID 7772607, PMID 14702039, PMID 17974005